One subsystem of Path2Models BMID000000140439, a genome-scale metabolic model of Weeksella virosa (strain ATCC 43766 / DSM 16922 / JCM 21250 / NBRC 16016 / NCTC 11634 / CL345/78): 79 reactions and 79 genes.
The model assigns no subsystems; reactions are grouped by the KEGG pathway of their KEGG reaction, so a group may be only a fragment of its pathway. Arrows are two-way because the pipeline did not curate directions.

1. ATP:pyruvate 2-O-phosphotransferase, EC 2.7.1.40
   pyruvate + ATP ⇌ H(+) + ADP + phosphoenolpyruvate  (intracellular)
   Genes: Weevi_1068 or Weevi_0643 or MetaCyc_GHXX_1106_MONOMER

2. GTP:pyruvate 2-O-phosphotransferase, EC 2.7.1.40
   H(+) + pyruvate + GTP ⇌ H(+) + GDP(2-) + phosphoenolpyruvate  (intracellular)
   Genes: Weevi_1068 or Weevi_0643

3. 2'-Deoxyguanosine 5'-diphosphate:oxidized-thioredoxin 2'-oxidoreductase, EC 1.17.4.1
   thioredoxin + GDP(2-) ⇌ thioredoxin disulfide + H2O + dGDP  (intracellular)
   Genes: Weevi_0188 or Weevi_0189 or Weevi_2020 or Weevi_2021 or MetaCyc_GHXX_2095_MONOMER or MetaCyc_GHXX_2096_MONOMER

4. ATP:dGMP phosphotransferase, EC 2.7.4.12, 2.7.4.8
   dGDP + ADP ⇌ ATP + dGMP(2-)  (intracellular)
   Genes: Weevi_0377

5. 2'-Deoxyguanosine 5'-monophosphate phosphohydrolase, EC 3.1.3.2, 3.1.3.31, 3.1.3.5, 3.1.3.6, 3.6.1.11
   H2O + dGMP(2-) ⇌ 2'-deoxyguanosine + phosphate  (intracellular)
   Genes: Weevi_1349 or Weevi_2014

6. Deoxyguanosine:orthophosphate ribosyltransferase, EC 2.4.2.1, 2.4.2.4
   guanine + 2-deoxy-alpha-D-ribose 1-phosphate(2-) ⇌ 2'-deoxyguanosine + phosphate  (intracellular)
   Genes: Weevi_1696

7. dGTP triphosphohydrolase, EC 3.1.5.1
   H2O + dGTP(3-) ⇌ H(+) + triphosphate(4-) + 2'-deoxyguanosine  (intracellular)
   Genes: Weevi_1436 or MetaCyc_GHXX_1490_MONOMER

8. ATP:deoxyguanosine 5'-phosphotransferase, EC 2.7.1.113, 2.7.1.74
   H(+) + dGMP(2-) + ADP ⇌ ATP + 2'-deoxyguanosine  (intracellular)
   Genes: Weevi_1349 or Weevi_2014

9. 2'-Deoxyguanosine 5'-triphosphate diphosphohydrolase, EC 3.5.4.25, 3.6.1.-, 3.6.1.19, 3.6.1.23, 3.6.1.55, 3.6.1.56
   H2O + dGTP(3-) ⇌ H(+) + diphosphate(3-) + dGMP(2-)  (intracellular)
   Genes: Weevi_1587 or Weevi_1914

10. 5-phosphoribosylamine:diphosphate phospho-alpha-D-ribosyltransferase (glutamate-amidating), EC 2.4.2.14
   H2O + L-glutamine zwitterion + 5-phosphoribosyl diphosphate ⇌ diphosphate(3-) + 5-phosphonato-D-ribosylaminium(1-) + L-glutamate  (intracellular)
   Genes: Weevi_1618 or MetaCyc_GHXX_1679_MONOMER

11. Xanthosine-5'-phosphate:L-glutamine amido-ligase (AMP-forming), EC 6.3.4.1, 6.3.5.2
   H2O + 5'-xanthylate(2-) + ATP + L-glutamine zwitterion ⇌ 2 H(+) + diphosphate(3-) + GMP(3-) + AMP + L-glutamate  (intracellular)
   Genes: Weevi_1663 or MetaCyc_GHXX_1724_MONOMER

12. 5'-Phosphoribosylformylglycinamide:L-glutamine amido-ligase (ADP-forming), EC 6.3.5.3
   H2O + ATP + L-glutamine zwitterion + N(2)-formyl-N(1)-(5-phospho-D-ribosyl)glycinamide(2-) ⇌ H(+) + 2-(Formamido)-N1-(5-prime-phosphoribosyl)acetamidine + ADP + L-glutamate + phosphate  (intracellular)
   Genes: Weevi_1616 or MetaCyc_GHXX_1677_MONOMER

13. 2-(Formamido)-N1-(5-phosphoribosyl)acetamidine cyclo-ligase (ADP-forming), EC 6.3.3.1
   H(+) + ATP + 2-(Formamido)-N1-(5-prime-phosphoribosyl)acetamidine ⇌ H(+) + 5-amino-1-(5-phosphonato-D-ribosyl)imidazol-3-ium + ADP + phosphate  (intracellular)
   Genes: Weevi_1619 or MetaCyc_GHXX_1680_MONOMER

14. 5-amino-1-(5-phospho-D-ribosyl)imidazole:carbon-dioxide ligase (ADP-forming), EC 6.3.4.18
   2 H(+) + 5-carboxylatoamino-1-(5-O-phosphonato-D-ribosyl)imidazole(3-) + ADP + phosphate ⇌ ATP + 5-amino-1-(5-phosphonato-D-ribosyl)imidazol-3-ium + bicarbonate  (intracellular)
   Genes: Weevi_0742 or MetaCyc_GHXX_766_MONOMER

15. 1-(5-phospho-D-ribosyl)-5-amino-4-imidazolecarboxylate carboxy-lyase, EC 4.1.1.21
   2 H(+) + 5-amino-1-(5-phosphonato-D-ribosyl)imidazole-4-carboxylate ⇌ CO(2) + 5-amino-1-(5-phosphonato-D-ribosyl)imidazol-3-ium  (intracellular)
   Genes: MetaCyc_GHXX_766_MONOMER or MetaCyc_GHXX_767_MONOMER

16. Xanthosine-5'-phosphate:ammonia ligase (AMP-forming), EC 6.3.4.1, 6.3.5.2
   2 H(+) + diphosphate(3-) + GMP(3-) + AMP ⇌ NH4(+) + 5'-xanthylate(2-) + ATP  (intracellular)
   Genes: Weevi_1663 or MetaCyc_GHXX_1724_MONOMER

17. Adenosine aminohydrolase, EC 3.5.4.4
   H(+) + H2O + adenosine ⇌ NH4(+) + inosine  (intracellular)

18. Inosine 5'-monophosphate phosphohydrolase, EC 3.1.3.1, 3.1.3.31, 3.1.3.5
   inosine + phosphate ⇌ IMP(2-) + H2O  (intracellular)
   Genes: Weevi_1349 or Weevi_2014

19. IMP:L-aspartate ligase (GDP-forming), EC 6.3.4.4
   H(+) + IMP(2-) + L-aspartate(1-) + GTP ⇌ 2 H(+) + GDP(2-) + N(6)-(1,2-dicarboxylatoethyl)-AMP(4-) + phosphate  (intracellular)
   Genes: Weevi_0025 or MetaCyc_GHXX_25_MONOMER

20. N6-(1,2-dicarboxyethyl)AMP AMP-lyase (fumarate-forming), EC 4.3.2.2
   AMP + fumarate(2-) ⇌ N(6)-(1,2-dicarboxylatoethyl)-AMP(4-)  (intracellular)
   Genes: Weevi_0027 or MetaCyc_GHXX_27_MONOMER

21. ATP:GMP phosphotransferase, EC 2.7.4.8
   H(+) + GMP(3-) + ATP ⇌ GDP(2-) + ADP  (intracellular)
   Genes: Weevi_0377 or MetaCyc_GHXX_382_MONOMER

22. polyribonucleotide:phosphate guanylyltransferase, EC 2.7.7.8
   A 3'-phosphopolynucleotide + phosphate ⇌ GDP(2-) + A 3'-phosphopolynucleotide  (intracellular)
   Genes: Weevi_1802

23. polyribonucleotide:phosphate adenylyltransferase, EC 2.7.7.8
   A 3'-phosphopolynucleotide + phosphate ⇌ A 3'-phosphopolynucleotide + ADP  (intracellular)
   Genes: Weevi_1802

24. ATP:polynucleotide adenylyltransferase, EC 2.7.7.19, 2.7.7.48, 2.7.7.6
   ATP + A 3'-phosphopolynucleotide ⇌ diphosphate(3-) + A 3'-phosphopolynucleotide  (intracellular)
   Genes: Weevi_0719 or Weevi_0720 or Weevi_1404

25. GTP:RNA guanylyltransferase (DNA-directed), EC 2.7.7.48, 2.7.7.6
   A 3'-phosphopolynucleotide + GTP ⇌ diphosphate(3-) + A 3'-phosphopolynucleotide  (intracellular)
   Genes: Weevi_0719 or Weevi_0720 or Weevi_1404

26. Deoxyadenosine 5'-triphosphate:DNA deoxynucleotidyltransferase (DNA-directed), EC 2.7.7.7
   diphosphate(3-) + DNA ⇌ dATP + DNA  (intracellular)
   Genes: Weevi_0180 or Weevi_0411 or Weevi_0757 or Weevi_1046 or Weevi_1229 or Weevi_1331 or Weevi_1435 or Weevi_1890 or Weevi_1989

27. ATP:dADP phosphotransferase, EC 2.7.4.6
   ATP + dADP ⇌ dATP + ADP  (intracellular)
   Genes: Weevi_0643 or Weevi_1068 or MetaCyc_GHXX_656_MONOMER

28. dATP:pyruvate 2-O-phosphotransferase, EC 2.7.1.40
   pyruvate + dATP ⇌ H(+) + dADP + phosphoenolpyruvate  (intracellular)
   Genes: Weevi_1068 or Weevi_0643

29. 2'-Deoxyadenosine 5'-diphosphate:oxidized-thioredoxin 2'-oxidoreductase, EC 1.17.4.1
   thioredoxin + ADP ⇌ thioredoxin disulfide + H2O + dADP  (intracellular)
   Genes: Weevi_0188 or Weevi_0189 or Weevi_2020 or Weevi_2021 or MetaCyc_GHXX_2095_MONOMER or MetaCyc_GHXX_189_MONOMER or MetaCyc_GHXX_190_MONOMER

30. ATP:dAMP phosphotransferase, EC 2.7.4.11, 2.7.4.3
   dADP + ADP ⇌ ATP + dAMP  (intracellular)
   Genes: Weevi_1361

31. 2'-Deoxyadenosine 5'-monophosphate phosphohydrolase, EC 3.1.3.5
   H2O + dAMP ⇌ 2'-deoxyadenosine + phosphate  (intracellular)
   Genes: Weevi_1349 or Weevi_2014

32. Deoxyadenosine:orthophosphate ribosyltransferase, EC 2.4.2.1, 2.4.2.4
   adenine + 2-deoxy-alpha-D-ribose 1-phosphate(2-) ⇌ 2'-deoxyadenosine + phosphate  (intracellular)
   Genes: Weevi_1696

33. ATP:deoxyadenosine 5'-phosphotransferase, EC 2.7.1.74, 2.7.1.76
   H(+) + dAMP + ADP ⇌ ATP + 2'-deoxyadenosine  (intracellular)
   Genes: Weevi_1349 or Weevi_2014 or MetaCyc_GHXX_349_MONOMER

34. Deoxyadenosine aminohydrolase, EC 3.5.4.17, 3.5.4.4
   H(+) + H2O + 2'-deoxyadenosine ⇌ NH4(+) + 2'-deoxyinosine  (intracellular)

35. Deoxyinosine:orthophosphate ribosyltransferase, EC 2.4.2.1, 2.4.2.4
   hypoxanthine + 2-deoxy-alpha-D-ribose 1-phosphate(2-) ⇌ phosphate + 2'-deoxyinosine  (intracellular)
   Genes: Weevi_1696

36. dGTP:pyruvate 2-O-phosphotransferase, EC 2.7.1.40
   pyruvate + dGTP(3-) ⇌ H(+) + dGDP + phosphoenolpyruvate  (intracellular)
   Genes: Weevi_1068 or Weevi_0643

37. ATP:dGDP phosphotransferase, EC 2.7.4.6
   H(+) + ATP + dGDP ⇌ dGTP(3-) + ADP  (intracellular)
   Genes: Weevi_0643 or Weevi_1068 or MetaCyc_GHXX_656_MONOMER

38. Deoxyguanosine 5'-triphosphate:DNA deoxynucleotidyltransferase (DNA-directed), EC 2.7.7.7
   diphosphate(3-) + DNA ⇌ dGTP(3-) + DNA  (intracellular)
   Genes: Weevi_0180 or Weevi_0411 or Weevi_0757 or Weevi_1046 or Weevi_1229 or Weevi_1331 or Weevi_1435 or Weevi_1890 or Weevi_1989

39. AMP:diphosphate phospho-D-ribosyltransferase, EC 2.4.2.7, 2.4.2.8
   adenine + 5-phosphoribosyl diphosphate ⇌ diphosphate(3-) + AMP  (intracellular)
   Genes: Weevi_2105 or MetaCyc_GHXX_2180_MONOMER

40. IMP:diphosphate phospho-D-ribosyltransferase, EC 2.4.2.8
   hypoxanthine + 5-phosphoribosyl diphosphate ⇌ diphosphate(3-) + IMP(2-)  (intracellular)
   Genes: Weevi_1360 or MetaCyc_GHXX_1411_MONOMER

41. IMP:NAD+ oxidoreductase, EC 1.1.1.205
   H(+) + NADH(2-) + 5'-xanthylate(2-) ⇌ IMP(2-) + H2O + NAD(+)  (intracellular)
   Genes: Weevi_1416 or MetaCyc_GHXX_1467_MONOMER

42. Inosine 5'-triphosphate pyrophosphohydrolase, EC 3.6.1.-, 3.6.1.19, 3.6.1.8
   H2O + ITP(3-) ⇌ H(+) + diphosphate(3-) + IMP(2-)  (intracellular)
   Genes: Weevi_1587 or Weevi_1914

43. IMP 1,2-hydrolase (decyclizing), EC 2.1.2.3, 3.5.4.10
   IMP(2-) + H2O ⇌ 5-formamido-1-(5-phospho-D-ribosyl)imidazole-4-carboxamide(2-)  (intracellular)
   Genes: Weevi_1535 or MetaCyc_GHXX_1594_MONOMER

44. 10-Formyltetrahydrofolate:5'-phosphoribosyl-5-amino-4-imidazolecarboxamide formyltransferase, EC 2.1.2.3
   10-formyltetrahydrofolate(2-) + 5-amino-1-(5-phospho-D-ribosyl)imidazole-4-carboxamide(2-) ⇌ 5-formamido-1-(5-phospho-D-ribosyl)imidazole-4-carboxamide(2-) + (6S)-5,6,7,8-tetrahydrofolate  (intracellular)
   Genes: Weevi_1535 or Weevi_1534 or MetaCyc_GHXX_1594_MONOMER

45. 5-formaminoimidazole-4-carboxamide-1-beta-D-ribofuranosyl 5'-monophosphate synthetase, EC 6.3.4.-
   ATP + 5-amino-1-(5-phospho-D-ribosyl)imidazole-4-carboxamide(2-) + formate ⇌ 5-formamido-1-(5-phospho-D-ribosyl)imidazole-4-carboxamide(2-) + ADP + phosphate  (intracellular)
   Genes: Weevi_1535

46. 10-Formyltetrahydrofolate:5'-phosphoribosylglycinamide formyltransferase, EC 2.1.2.2
   H(+) + N(2)-formyl-N(1)-(5-phospho-D-ribosyl)glycinamide(2-) + (6S)-5,6,7,8-tetrahydrofolate ⇌ 10-formyltetrahydrofolate(2-) + N(1)-(5-phospho-D-ribosyl)glycinamide(1-)  (intracellular)
   Genes: Weevi_1534 or Weevi_1535 or MetaCyc_GHXX_1593_MONOMER

47. 5-Phospho-D-ribosylamine:glycine ligase (ADP-forming), EC 6.3.4.13
   H(+) + N(1)-(5-phospho-D-ribosyl)glycinamide(1-) + ADP + phosphate ⇌ glycine + ATP + 5-phosphonato-D-ribosylaminium(1-)  (intracellular)
   Genes: Weevi_1536 or MetaCyc_GHXX_1595_MONOMER

48. 5'-Inosinate phosphoribohydrolase, EC 3.2.2.12
   hypoxanthine + D-ribose 5-phosphate ⇌ IMP(2-) + H2O  (intracellular)
   Genes: Weevi_1360

49. XMP:pyrophosphate phosphoribosyltransferase, EC 2.4.2.22, 2.4.2.8
   9H-xanthine + 5-phosphoribosyl diphosphate ⇌ diphosphate(3-) + 5'-xanthylate(2-)  (intracellular)
   Genes: Weevi_1360

50. GMP:diphosphate 5-phospho-alpha-D-ribosyltransferase, EC 2.4.2.22, 2.4.2.7, 2.4.2.8
   guanine + 5-phosphoribosyl diphosphate ⇌ diphosphate(3-) + GMP(3-)  (intracellular)
   Genes: Weevi_1360 or Weevi_2105 or MetaCyc_GHXX_1411_MONOMER

51. Guanosine 5'-monophosphate phosphohydrolase, EC 3.1.3.1, 3.1.3.2, 3.1.3.25, 3.1.3.31, 3.1.3.5, 3.1.3.6, 3.6.1.11
   guanosine + phosphate ⇌ GMP(3-) + H2O  (intracellular)
   Genes: Weevi_1349 or Weevi_2014

52. GTP diphosphohydrolase (diphosphate-forming), EC 3.5.4.25, 3.6.1.19, 3.6.1.55, 3.6.1.8, 3.6.1.9
   H2O + GTP ⇌ H(+) + diphosphate(3-) + GMP(3-)  (intracellular)
   Genes: Weevi_1587 or Weevi_1914

53. ATP:sulfate adenylyltransferase, EC 2.7.7.4
   H(+) + ATP + sulfate ⇌ diphosphate(3-) + adenosine 5'-phosphosulfate  (intracellular)
   Genes: Weevi_0259

54. XTP pyrophosphohydrolase, EC 3.6.1.-, 3.6.1.19
   H(+) + diphosphate(3-) + 5'-xanthylate(2-) ⇌ XTP(3-) + H2O  (intracellular)
   Genes: Weevi_1587 or Weevi_1914

55. 2'-Deoxyinosine-5'-triphosphate pyrophosphohydrolase, EC 3.6.1.-, 3.6.1.19
   dITP + H2O ⇌ H(+) + diphosphate(3-) + dIMP  (intracellular)
   Genes: Weevi_1587 or Weevi_1914

56. 1-(5'-Phosphoribosyl)-5-amino-4-imidazolecarboxamide:pyrophosphate phosphoribosyltransferase, EC 2.4.2.7
   5-phosphoribosyl diphosphate + 5-amino-4-imidazolecarboxyamide ⇌ diphosphate(3-) + 5-amino-1-(5-phospho-D-ribosyl)imidazole-4-carboxamide(2-)  (intracellular)
   Genes: Weevi_2105

57. 1-(5'-Phosphoribosyl)-5-amino-4-(N-succinocarboxamide)-imidazole AMP-lyase, EC 4.3.2.2
   (2S)-2-[5-amino-1-(5-O-phosphonato-beta-D-ribosyl)imidazole-4-carboxamido]succinate ⇌ 5-amino-1-(5-phospho-D-ribosyl)imidazole-4-carboxamide(2-) + fumarate(2-)  (intracellular)
   Genes: Weevi_0027 or MetaCyc_GHXX_27_MONOMER

58. guanosine-3',5'-bis(diphosphate) 3'-diphosphohydrolase, EC 3.1.7.2
   H(+) + guanosine 3',5'-bis(diphosphate) + H2O ⇌ diphosphate(3-) + GDP(2-)  (intracellular)
   Genes: MetaCyc_GHXX_1827_MONOMER

59. ATP:GDP phosphotransferase, EC 2.7.4.6, 2.7.4.8
   H(+) + GTP + ADP ⇌ ATP + GDP(2-)  (intracellular)
   Genes: Weevi_0643 or Weevi_1068 or MetaCyc_GHXX_656_MONOMER

60. GTP phosphohydrolase, EC 3.6.1.15, 3.6.1.3, 3.6.1.5, 3.6.5.-, 3.6.5.1, 3.6.5.2, 3.6.5.3, 3.6.5.4, 3.6.5.5, 3.6.5.6, 3.6.5.n1
   H(+) + H2O + GTP ⇌ H(+) + GDP(2-) + phosphate  (intracellular)

61. Xanthosine 5'-phosphate phosphohydrolase, EC 3.1.3.5
   H2O + 5'-xanthylate(2-) ⇌ xanthosine + phosphate  (intracellular)
   Genes: Weevi_1349 or Weevi_2014

62. Xanthosine:orthophosphate ribosyltransferase, EC 2.4.2.-, 2.4.2.1
   9H-xanthine + alpha-D-ribose 1-phosphate(2-) ⇌ xanthosine + phosphate  (intracellular)
   Genes: Weevi_1696 or MetaCyc_GHXX_1759_MONOMER

63. inosine:phosphate alpha-D-ribosyltransferase, EC 2.4.2.1, 2.4.2.15, 2.4.2.44
   hypoxanthine + alpha-D-ribose 1-phosphate(2-) ⇌ inosine + phosphate  (intracellular)
   Genes: Weevi_1696

64. ATP:D-ribose-5-phosphate diphosphotransferase, EC 2.7.6.1
   H(+) + AMP + 5-phosphoribosyl diphosphate ⇌ ATP + D-ribose 5-phosphate  (intracellular)
   Genes: Weevi_0881 or MetaCyc_GHXX_912_MONOMER

65. 1-(5-Phosphoribosyl)-5-amino-4-carboxyimidazole:L-aspartate ligase (ADP-forming), EC 6.3.2.6
   H(+) + (2S)-2-[5-amino-1-(5-O-phosphonato-beta-D-ribosyl)imidazole-4-carboxamido]succinate + ADP + phosphate ⇌ ATP + L-aspartate(1-) + 5-amino-1-(5-phosphonato-D-ribosyl)imidazole-4-carboxylate  (intracellular)
   Genes: Weevi_1617 or MetaCyc_GHXX_1678_MONOMER

66. 5-carboxyamino-1-(5-phospho-D-ribosyl)imidazole carboxymutase, EC 5.4.99.18
   5-amino-1-(5-phosphonato-D-ribosyl)imidazole-4-carboxylate ⇌ 5-carboxylatoamino-1-(5-O-phosphonato-D-ribosyl)imidazole(3-)  (intracellular)
   Genes: Weevi_0743 or MetaCyc_GHXX_767_MONOMER

67. ATP:ADP phosphatransferase, EC 2.4.2.12, 2.7.4.6, 3.6.4.10
   ATP + ADP ⇌ ATP + ADP  (intracellular)
   Genes: Weevi_0643 or Weevi_1068

68. ATP:AMP phosphotransferase, EC 2.7.4.3
   AMP + ATP ⇌ 2 ADP  (intracellular)
   Genes: Weevi_1361 or MetaCyc_GHXX_1412_MONOMER

69. ATP:IDP phosphotransferase, EC 2.7.4.6
   H(+) + ATP + IDP ⇌ ITP(3-) + ADP  (intracellular)
   Genes: Weevi_0643

70. guanosine 3'-diphosphate 5'-triphosphate 5'-phosphohydrolase, EC 3.6.1.11, 3.6.1.40
   2 H(+) + guanosine 3',5'-bis(diphosphate) + phosphate ⇌ H(+) + guanosine 3'-diphosphate 5'-triphosphate + H2O  (intracellular)
   Genes: Weevi_1926

71. ATP:GTP 3'-diphosphotransferase, EC 2.7.6.5
   H(+) + AMP + guanosine 3'-diphosphate 5'-triphosphate ⇌ ATP + GTP  (intracellular)
   Genes: Weevi_1760 or MetaCyc_GHXX_1827_MONOMER

72. ATP:dIDP phosphotransferase, EC 2.7.4.6
   dIDP + ATP ⇌ dITP + ADP  (intracellular)
   Genes: Weevi_0643

73. ATP:adenosine 5'-phosphotransferase, EC 2.7.1.20, 2.7.1.74
   H(+) + AMP + ADP ⇌ adenosine + ATP  (intracellular)
   Genes: Weevi_1349 or Weevi_2014

74. Adenosine 5'-monophosphate phosphohydrolase, EC 3.1.3.1, 3.1.3.2, 3.1.3.31, 3.1.3.5, 3.1.3.6, 3.6.1.11, 3.6.1.5, 3.6.1.9
   adenosine + phosphate ⇌ AMP + H2O  (intracellular)
   Genes: Weevi_1349 or Weevi_2014

75. Adenosine:phosphate alpha-D-ribosyltransferase, EC 2.4.2.1, 2.4.2.28
   adenosine + phosphate ⇌ adenine + alpha-D-ribose 1-phosphate(2-)  (intracellular)
   Genes: Weevi_1696

76. Adenosine ribohydrolase, EC 3.2.2.1, 3.2.2.7, 3.2.2.8
   H2O + adenosine ⇌ adenine + beta-D-ribose  (intracellular)
   Genes: Weevi_1696

77. guanosine:phosphate alpha-D-ribosyltransferase, EC 2.4.2.1, 2.4.2.15
   guanine + alpha-D-ribose 1-phosphate(2-) ⇌ guanosine + phosphate  (intracellular)
   Genes: Weevi_1696 or MetaCyc_GHXX_1759_MONOMER

78. (S)-ureidoglycolate urea-lyase (glyoxylate-forming), EC 4.3.2.3
   urea + glyoxylate ⇌ (-)-ureidoglycolate  (intracellular)
   Genes: MetaCyc_GHXX_1596_MONOMER

79. ATP phosphohydrolase, EC 3.6.3.6
   H2O + ATP ⇌ H(+) + ADP + phosphate  (intracellular)
   Genes: MetaCyc_GHXX_283_MONOMER or MetaCyc_GHXX_1056_MONOMER or MetaCyc_GHXX_1646_MONOMER or MetaCyc_GHXX_547_MONOMER

Genes: Weevi_1068, Weevi_0643, MetaCyc_GHXX_1106_MONOMER, Weevi_0881, MetaCyc_GHXX_912_MONOMER, Weevi_0188, Weevi_0189, Weevi_2020, Weevi_2021, MetaCyc_GHXX_2095_MONOMER, MetaCyc_GHXX_2096_MONOMER, Weevi_1618, MetaCyc_GHXX_1679_MONOMER, Weevi_1536, MetaCyc_GHXX_1595_MONOMER, Weevi_1534, Weevi_1535, MetaCyc_GHXX_1593_MONOMER, Weevi_1619, MetaCyc_GHXX_1680_MONOMER, MetaCyc_GHXX_1594_MONOMER, Weevi_0027, MetaCyc_GHXX_27_MONOMER, Weevi_1617, MetaCyc_GHXX_1678_MONOMER, Weevi_1802, Weevi_0719, Weevi_0720, Weevi_1404, Weevi_0180, Weevi_0411, Weevi_0757, Weevi_1046, Weevi_1229, Weevi_1331, Weevi_1435, Weevi_1890, Weevi_1989, MetaCyc_GHXX_656_MONOMER, MetaCyc_GHXX_189_MONOMER, MetaCyc_GHXX_190_MONOMER, Weevi_1361, MetaCyc_GHXX_1412_MONOMER, Weevi_0025, MetaCyc_GHXX_25_MONOMER, Weevi_1349, Weevi_2014, Weevi_2105, MetaCyc_GHXX_2180_MONOMER, Weevi_1696, MetaCyc_GHXX_1759_MONOMER, Weevi_1416, MetaCyc_GHXX_1467_MONOMER, Weevi_1663, MetaCyc_GHXX_1724_MONOMER, Weevi_1360, MetaCyc_GHXX_1411_MONOMER, Weevi_0377, MetaCyc_GHXX_382_MONOMER, Weevi_1926, Weevi_1760, MetaCyc_GHXX_1827_MONOMER, Weevi_0259, Weevi_1616, MetaCyc_GHXX_1677_MONOMER, Weevi_1587, Weevi_1914, Weevi_1436, MetaCyc_GHXX_1490_MONOMER, Weevi_0742, MetaCyc_GHXX_766_MONOMER, Weevi_0743, MetaCyc_GHXX_767_MONOMER, MetaCyc_GHXX_349_MONOMER, MetaCyc_GHXX_1596_MONOMER, MetaCyc_GHXX_283_MONOMER, MetaCyc_GHXX_1056_MONOMER, MetaCyc_GHXX_1646_MONOMER, MetaCyc_GHXX_547_MONOMER

Subsystem: Purine metabolism